Nucleotide Salvage Pathway in an organism or community that the file does not name
Subsystem of SRR9206252.asm1 (Gibbons-Lab/2021_microbiome_course_data), a genome-scale metabolic model of an organism or community that the file does not name. It holds 119 reactions and 60 genes.
The model file names no subsystems; reactions are grouped by the subsystem or pathway that their identifiers have in BiGG, VMH, KEGG or MetaCyc, so a group may be only a fragment of its pathway.

reaction | equation | compartment | EC | gene rule | PMID
3'-nucleotidase (CMP) (periplasm) | 3 CMP + H2O -> Cytidine + Phosphate | periplasm | 3.1.3.6 | k141_110_14 | -
3'-nucleotidase (AMP) (periplasm) | 3 AMP + H2O -> Adenosine + Phosphate | periplasm | 3.1.3.6 | k141_110_14 | -
Adenylate kinase | AMP + ATP <-> 2 ADP | cytosol | 2.7.4.3 | k141_23_14 | -
Adentylate kinase (GTP) | AMP + GTP <-> ADP + GDP | cytosol | 2.7.4.10, 2.7.4.4 | k141_23_14 | -
Adenylate cyclase | ATP -> CAMP + Diphosphate | cytosol | 4.6.1.1 | - | -
3',5'-cyclic-nucleotide phosphodiesterase | CAMP + H2O -> AMP + H+ | cytosol | 3.1.4.17, 3.1.4.53 | k141_111_85 | -
ADPribose diphosphatase | ADPribose + H2O -> AMP + 2 H+ + Alpha-D-Ribose 5-phosphate | cytosol | 3.6.1.13 | k141_35_122 | -
AMP nucleosidase | AMP + H2O -> Adenine + Alpha-D-Ribose 5-phosphate | cytosol | 3.2.2.4 | k141_53_11 | -
Adenine phosphoribosyltransferase | Adenine + 5-Phospho-alpha-D-ribose 1-diphosphate -> AMP + Diphosphate | cytosol | 2.4.2.7, 2.4.2.8 | k141_119_21 or k141_163_2 or k141_23_13 or k141_36_13 | -
Purine-nucleoside phosphorylase (Adenosine) | Adenosine + Phosphate <-> Adenine + Alpha-D-Ribose 1-phosphate | cytosol | 2.4.2.1 | k141_15_12 or k141_49_27 | -
Purine-nucleoside phosphorylase (Deoxyadenosine) | Deoxyadenosine + Phosphate <-> 2-Deoxy-D-ribose 1-phosphate + Adenine | cytosol | 2.4.2.1 | k141_15_12 or k141_49_27 | -
Deoxyuridine phosphorylase | Deoxyuridine + Phosphate <-> 2-Deoxy-D-ribose 1-phosphate + Uracil | cytosol | 2.4.2.1, 2.4.2.2, 2.4.2.3, 2.4.2.4 | k141_15_12 or k141_49_27 | -
Purine-nucleoside phosphorylase (Deoxyguanosine) | Deoxyguanosine + Phosphate <-> 2-Deoxy-D-ribose 1-phosphate + Guanine | cytosol | 2.4.2.1, 2.4.2.4 | k141_15_12 or k141_49_27 | -
Purine-nucleoside phosphorylase (Deoxyinosine) | Deoxyinosine + Phosphate <-> 2-Deoxy-D-ribose 1-phosphate + Hypoxanthine | cytosol | 2.4.2.1, 2.4.2.4 | k141_15_12 or k141_49_27 | -
Thymidine phosphorylase | Phosphate + Thymidine <-> 2-Deoxy-D-ribose 1-phosphate + Thymine | cytosol | 2.4.2.2, 2.4.2.4 | k141_15_12 | -
Hypoxanthine phosphoribosyltransferase (Hypoxanthine) | Hypoxanthine + 5-Phospho-alpha-D-ribose 1-diphosphate -> IMP + Diphosphate | cytosol | 2.4.2.8 | k141_23_13 | -
5'-nucleotidase (IMP) | H2O + IMP -> Inosine + Phosphate | cytosol | 3.1.3.5, 3.1.3.99 | k141_110_14 | -
Purine-nucleoside phosphorylase (Inosine) | Inosine + Phosphate <-> Hypoxanthine + Alpha-D-Ribose 1-phosphate | cytosol | 2.4.2.1, 2.4.2.15 | k141_15_12 or k141_49_27 | -
Purine-nucleoside phosphorylase (Guanosine) | Guanosine + Phosphate <-> Guanine + Alpha-D-Ribose 1-phosphate | cytosol | 2.4.2.1, 2.4.2.15 | k141_15_12 or k141_49_27 | -
Guanine deaminase | Guanine + H2O + H+ -> Ammonium + Xanthine | cytosol | 3.5.4.3 | k141_121_2 | -
Purine-nucleoside phosphorylase (Xanthosine) | Phosphate + Xanthosine <-> Alpha-D-Ribose 1-phosphate + Xanthine | cytosol | 2.4.2.-, 2.4.2.1 | k141_15_12 | -
Xanthine phosphoribosyltransferase | 5-Phospho-alpha-D-ribose 1-diphosphate + Xanthine -> Diphosphate + Xanthosine 5'-phosphate | cytosol | 2.4.2.22, 2.4.2.8 | k141_23_13 or k141_36_13 | -
5'-nucleotidase (XMP) | H2O + Xanthosine 5'-phosphate -> Phosphate + Xanthosine | cytosol | 3.1.3.5 | k141_110_14 or k141_152_66 | -
Guanine phosphoribosyltransferase | Guanine + 5-Phospho-alpha-D-ribose 1-diphosphate -> GMP + Diphosphate | cytosol | 2.4.2.22, 2.4.2.7, 2.4.2.8 | k141_119_21 or k141_163_2 or k141_23_13 | -
Guanylate kinase (GMP:ATP) | ATP + GMP <-> ADP + GDP | cytosol | 2.7.4.8 | k141_17_37 | -
5'-nucleotidase (GMP) | GMP + H2O -> Guanosine + Phosphate | cytosol | 3.1.3.5 | k141_110_14 or k141_152_66 | -
Dihydrouracil dehydrogenase (NAD) | 5,6-dihydrouracil + NAD+ <-> H+ + NADH + Uracil | cytosol | 1.3.1.1 | k141_172_45 | -
Uracil phosphoribosyltransferase | 5-Phospho-alpha-D-ribose 1-diphosphate + Uracil -> Diphosphate + UMP | cytosol | 2.4.2.9 | k141_35_170 | -
5'-nucleotidase (UMP) | H2O + UMP -> Phosphate + Uridine | cytosol | 3.1.3.5 | k141_110_14 or k141_152_66 | -
Uridine kinase  ATPUridine | ATP + Uridine -> ADP + H+ + UMP | cytosol | 2.7.1.213, 2.7.1.48 | k141_115_65 or k141_152_105 | -
UMP kinase | ATP + UMP <-> ADP + UDP | cytosol | 2.7.4.14, 2.7.4.22, 2.7.4.4 | k141_100_110 or k141_154_49 or k141_172_43 or (k141_100_110 and k141_154_49) | -
Uridine kinase (GTP:Uridine) | GTP + Uridine -> GDP + H+ + UMP | cytosol | 2.7.1.48 | k141_115_65 or k141_152_105 | -
Ap4A synthetase | 2 ATP + H+ -> P1,P4-Bis(5'-adenosyl) tetraphosphate + Diphosphate | cytosol | 2.7.7 | k141_154_169 or k141_65_157 | -
Ap4A hydrolase | P1,P4-Bis(5'-adenosyl) tetraphosphate + H2O -> 2 ADP + 2 H+ | cytosol | 3.6.1.41 | - | -
ATP amine hydrolysis (spontaneous) | ATP + H2O + H+ -> ITP + Ammonium | cytosol | 3.5.4.17, 3.5.4.18 | none (spontaneous) | -
Adentylate kinase (ITP) | AMP + ITP <-> ADP + IDP | cytosol | - | k141_23_14 | -
Nucleoside-triphosphatase (ITP) | H2O + ITP -> H+ + IDP + Phosphate | cytosol | 3.6.1.5 | k141_154_39 | -
Nucleoside triphosphate pyrophosphorylase (itp) | H2O + ITP -> H+ + IMP + Diphosphate | cytosol | 3.6.1.-, 3.6.1.8, 3.6.1.9 | k141_105_5 or k141_172_96 | -
Cytosine deaminase | Cytosine + H2O + H+ -> Ammonium + Uracil | cytosol | 3.5.4.1 | k141_154_57 | -
Cytidylate kinase (CMP) | ATP + CMP <-> ADP + CDP | cytosol | 2.7.4.14, 2.7.4.25 | k141_100_110 or k141_172_43 | -
Nucleoside-diphosphate kinase (ATP:CDP) | ATP + CDP <-> ADP + CTP | cytosol | 2.7.4.6 | k141_23_14 or k141_47_48 | -
Nucleoside-triphosphatase (CTP) | CTP + H2O -> CDP + H+ + Phosphate | cytosol | 3.6.1.15, 3.6.1.5 | k141_154_39 | -
Pyruvate kinase(4) | CDP + H+ + Phosphoenolpyruvate -> CTP + Pyruvate | cytosol | 2.7.1.40 | k141_35_57 | -
Nucleoside triphosphate pyrophosphorylase (ctp) | CTP + H2O -> CMP + H+ + Diphosphate | cytosol | 3.6.1.65, 3.6.1.8, 3.6.1.9 | k141_162_21 or k141_172_96 | -
Ribonucleoside triphosphate reductase  CTP | CTP + Reduced thioredoxin -> DCTP + H2O + Oxidized thioredoxin | cytosol | 1.17.4.2 | k141_154_77 or k141_17_53 | -
DCTP deaminase | DCTP + H2O + H+ -> DUTP + Ammonium | cytosol | 3.5.4.13 | k141_172_29 | -
DUTP diphosphatase | DUTP + H2O -> DUMP + H+ + Diphosphate | cytosol | 3.6.1.-, 3.6.1.23, 3.6.1.9 | k141_11_40 or k141_172_96 | -
5'-nucleotidase (dUMP) | DUMP + H2O -> Deoxyuridine + Phosphate | cytosol | 3.1.3.5, 3.1.3.89 | k141_110_14 or k141_152_66 | -
Deoxyuridine kinase (ATP:Deoxyuridine) | ATP + Deoxyuridine -> ADP + DUMP + H+ | cytosol | 2.7.1.145, 2.7.1.21 | k141_154_19 | -
Thymidylate synthase | DUMP + 5,10-Methylenetetrahydrofolate -> 7,8-Dihydrofolate + DTMP | cytosol | 2.1.1.45 | k141_17_151 | -
DTMP kinase | ATP + DTMP <-> ADP + DTDP | cytosol | 2.7.4.12, 2.7.4.13, 2.7.4.9 | - | -
Nucleoside-diphosphate kinase (ATP:dTDP) | ATP + DTDP <-> ADP + DTTP | cytosol | 2.7.4.6 | k141_23_14 or k141_47_48 | -
Nucleoside triphosphate pyrophosphorylase (dttp) | DTTP + H2O -> DTMP + H+ + Diphosphate | cytosol | 3.6.1.19, 3.6.1.9 | k141_158_22 or k141_172_96 | -
5'-nucleotidase (dTMP) | DTMP + H2O -> Phosphate + Thymidine | cytosol | 3.1.3.35, 3.1.3.5, 3.1.3.89 | k141_110_14 or k141_152_66 | -
Thymidine kinase (ATP:thymidine) | ATP + Thymidine -> ADP + DTMP + H+ | cytosol | 2.7.1.145, 2.7.1.21 | k141_154_19 | -
Uridylate kinase (dUMP) | ATP + DUMP <-> ADP + DUDP | cytosol | 2.7.4.13, 2.7.4.4, 2.7.4.9 | k141_100_110 or k141_154_49 | -
Nucleoside-diphosphate kinase (ATP:dUDP) | ATP + DUDP <-> ADP + DUTP | cytosol | 2.7.4.6 | k141_23_14 or k141_47_48 | -
Nucleoside-diphosphate kinase (ATP:dCDP) | ATP + DCDP <-> ADP + DCTP | cytosol | 2.7.4.6 | k141_23_14 or k141_47_48 | -
Nucleoside triphosphate pyrophosphorylase (dctp) | DCTP + H2O -> DCMP + H+ + Diphosphate | cytosol | 3.6.1.12, 3.6.1.65, 3.6.1.9 | k141_162_21 or k141_172_96 | -
Cytidylate kinase (dCMP) | ATP + DCMP <-> ADP + DCDP | cytosol | 2.7.4.13, 2.7.4.14, 2.7.4.25 | k141_100_110 | -
5'-nucleotidase (dCMP) | DCMP + H2O -> Deoxycytidine + Phosphate | cytosol | 3.1.3.5, 3.1.3.89 | k141_110_14 or k141_152_66 | -
Deoxycytidine deaminase | Deoxycytidine + H2O + H+ -> Deoxyuridine + Ammonium | cytosol | 3.5.4.5 | k141_109_6 or k141_172_29 | -
Ribonucleoside-triphosphate reductase (CTP) (flavodoxin) | CTP + Flavodoxin (reduced) - obsolete -> DCTP + Flavodoxin (oxidized) - obsolete + H2O | cytosol | - | k141_17_53 or (k141_121_7 and k141_17_53) or (k141_17_53 and k141_65_52) | -
Ribonucleoside-diphosphate reductase (CDP) | CDP + Reduced thioredoxin -> DCDP + H2O + Oxidized thioredoxin | cytosol | 1.17.4.1 | k141_154_139 or k141_154_77 or k141_155_8 or k141_17_14 or k141_9_10 or (k141_115_102 and k141_155_8) or (k141_154_77 and k141_155_8) | -
Diguanylate cyclase | 2 GTP -> Cyclic diguanosine monophosphate + 2 Diphosphate | cytosol | - | k141_131_11 or k141_48_76 or k141_52_1 or k141_5_8 or k141_65_59 | -
GTP diphosphohydrolase | GTP + 2 H2O -> GMP + 2 H+ + 2 Phosphate | cytosol | 3.6.1.5 | k141_110_20 | -
GTP amine hydrolysis (spontaneous) | GTP + H2O + H+ -> Ammonium + XTP | cytosol | - | none (spontaneous) | -
Nucleoside triphosphate pyrophosphorylase (xtp) | H2O + XTP -> H+ + Diphosphate + Xanthosine 5'-phosphate | cytosol | 3.6.1.-, 3.6.1.66 | k141_105_5 or k141_172_96 | -
Guanylate cyclase | GTP -> 3',5'-Cyclic GMP + Diphosphate | cytosol | 4.6.1.1, 4.6.1.2 | k141_65_59 | -
3',5'-cyclic-nucleotide phosphodiesterase | 3',5'-Cyclic GMP + H2O -> GMP + H+ | cytosol | 3.1.4.17, 3.1.4.35 | k141_111_85 | -
Linear diguanylate phosphodiesterase | 5-Phosphoguanylyl(3->5)guanosine + H2O -> 2 GMP + H+ | cytosol | - | - | -
Nucleoside-diphosphate kinase (ATP:GDP) | ATP + GDP <-> ADP + GTP | cytosol | 2.7.4.6 | k141_23_14 or k141_47_48 | -
Nucleoside-diphosphate kinase (ATP:UDP) | ATP + UDP <-> ADP + UTP | cytosol | 2.7.4.6 | k141_23_14 or k141_47_48 | -
Nucleoside triphosphate pyrophosphorylase (utp) | H2O + UTP -> H+ + Diphosphate + UMP | cytosol | 3.6.1.8, 3.6.1.9 | k141_158_22 or k141_172_96 | -
Ribonucleoside triphosphate reductase  UTP | Reduced thioredoxin + UTP -> DUTP + H2O + Oxidized thioredoxin | cytosol | 1.17.4.2 | k141_154_77 or k141_17_53 | -
Ribonucleoside-triphosphate reductase (UTP) (flavodoxin) | Flavodoxin (reduced) - obsolete + UTP -> DUTP + Flavodoxin (oxidized) - obsolete + H2O | cytosol | - | k141_17_53 or (k141_121_7 and k141_17_53) or (k141_17_53 and k141_65_52) | -
Nicotinate-nucleotide adenylyltransferase | ATP + H+ + Nicotinate D-ribonucleotide <-> Deamino-NAD+ + Diphosphate | cytosol | 2.7.7.1, 2.7.7.18 | k141_17_36 | -
5'-nucleotidase (XMP) | H2O + Xanthosine 5'-phosphate -> Phosphate + Xanthosine | periplasm | 3.1.3.5 | k141_152_66 | -
5'-nucleotidase (dIMP) (periplasm) | DIMP C10H12N4O7P + H2O -> Deoxyinosine + Phosphate | periplasm | - | k141_152_66 | -
5'-nucleotidase (dUMP) | DUMP + H2O -> Deoxyuridine + Phosphate | periplasm | 3.1.3.5, 3.1.3.89 | k141_152_66 | -
5'-nucleotidase (UMP) | H2O + UMP -> Phosphate + Uridine | periplasm | 3.1.3.5 | k141_152_66 | -
5'-nucleotidase (dCMP) | DCMP + H2O -> Deoxycytidine + Phosphate | periplasm | 3.1.3.5, 3.1.3.89 | k141_152_66 | -
5'-nucleotidase (CMP) | CMP + H2O -> Cytidine + Phosphate | cytosol | 3.1.3.5, 3.1.3.91 | k141_110_14 or k141_152_66 | -
Cytidine deaminase | Cytidine + H2O + H+ -> Ammonium + Uridine | cytosol | 3.5.4.5 | k141_109_6 | -
ATP:cytidine 5'-phosphotransferase | ATP + Cytidine -> ADP + CMP + H+ | cytosol | 2.7.1.213, 2.7.1.48 | k141_115_65 or k141_152_105 | -
Cytidine kinase (GTP) | Cytidine + GTP -> CMP + GDP + H+ | cytosol | 2.7.1.213, 2.7.1.48 | k141_115_65 or k141_152_105 | -
5'-nucleotidase (dTMP) | DTMP + H2O -> Phosphate + Thymidine | periplasm | 3.1.3.35, 3.1.3.5, 3.1.3.89 | k141_152_66 | -
5'-nucleotidase (dAMP) | DAMP + H2O -> Deoxyadenosine + Phosphate | periplasm | 3.1.3.5, 3.1.3.89 | k141_152_66 | -
5'-nucleotidase (AMP) | AMP + H2O -> Adenosine + Phosphate | cytosol | 3.1.3.5 | k141_110_14 or k141_152_66 | -
Adenosine deaminase | Adenosine + H2O + H+ -> Inosine + Ammonium | cytosol | 3.5.4.4 | k141_154_57 | -
Adenosine kinase | Adenosine + ATP -> ADP + AMP + H+ | cytosol | 2.7.1.20, 2.7.1.74 | k141_23_14 or k141_35_160 | -
5'-nucleotidase (dGMP) | DGMP + H2O -> Deoxyguanosine + Phosphate | periplasm | 3.1.3.5, 3.1.3.89 | k141_152_66 | -
Nucleoside-triphosphatase (GTP) | GTP + H2O -> GDP + H+ + Phosphate | cytosol | 3.6.1.15, 3.6.1.5, 3.6.5.1, 3.6.5.2, 3.6.5.3, 3.6.5.4, 3.6.5.5, 3.6.5.6 | k141_141_62 or k141_154_31 or k141_154_39 or k141_176_45 or k141_63_105 or (k141_105_5 and k141_141_62 and k141_141_74 and k141_154_116) | -
Nucleoside triphosphate pyrophosphorylase (gtp) | GTP + H2O -> GMP + H+ + Diphosphate | cytosol | 3.6.1.-, 3.6.1.8, 3.6.1.9 | k141_172_96 or k141_35_122 | -
Nucleoside triphosphate pyrophosphorylase (atp) | ATP + H2O -> AMP + H+ + Diphosphate | cytosol | 3.6.1.8, 3.6.1.9 | k141_172_96 | -
Nucleoside triphosphate tripolyhydrolase | GTP + H2O -> Guanosine + Inorganic triphosphate | cytosol | - | k141_11_39 | -
Pyruvate kinase(2) | H+ + Phosphoenolpyruvate + UDP -> Pyruvate + UTP | cytosol | 2.7.1.40 | k141_35_57 | -
Pyruvate kinase(3) | GDP + H+ + Phosphoenolpyruvate -> GTP + Pyruvate | cytosol | 2.7.1.40 | k141_35_57 | -
Ribonucleoside-diphosphate reductase (ADP) | ADP + Reduced thioredoxin -> DADP + H2O + Oxidized thioredoxin | cytosol | 1.17.4.1 | k141_154_139 or k141_154_77 or k141_155_8 or k141_17_14 or k141_9_10 or (k141_115_102 and k141_155_8) or (k141_154_77 and k141_155_8) | -
Deoxyadenylate kinase | ATP + DAMP <-> ADP + DADP | cytosol | 2.7.4.11, 2.7.4.13, 2.7.4.3 | k141_23_14 | -
Nucleoside-diphosphate kinase (ATP:dADP) | ATP + DADP <-> ADP + DATP | cytosol | 2.7.4.6 | k141_23_14 or k141_47_48 | -
DATP amine hydrolysis (spontaneous) | DATP + H2O + H+ -> DITP(4-) + Ammonium | cytosol | - | none (spontaneous) | -
Nucleoside-triphosphatase (dITP) | DITP(4-) + H2O -> DIDP; 2'-deoxyinosine-5'-diphosphate(3-) + H+ + Phosphate | cytosol | - | k141_105_5 | -
Nucleoside triphosphate pyrophosphorylase (ditp) | DITP(4-) + H2O -> DIMP C10H12N4O7P + H+ + Diphosphate | cytosol | 3.6.1.-, 3.6.1.66 | k141_105_5 or k141_172_96 | -
5'-nucleotidase (dIMP) | DIMP C10H12N4O7P + H2O -> Deoxyinosine + Phosphate | cytosol | - | k141_110_14 | -
Nucleoside triphosphate pyrophosphorylase (datp) | DATP + H2O -> DAMP + H+ + Diphosphate | cytosol | 3.6.1.19, 3.6.1.9 | k141_172_96 | -
5'-nucleotidase (dAMP) | DAMP + H2O -> Deoxyadenosine + Phosphate | cytosol | 3.1.3.5, 3.1.3.89 | k141_110_14 or k141_152_66 | -
Deoxyadenosine deaminase | Deoxyadenosine + H2O + H+ -> Deoxyinosine + Ammonium | cytosol | 3.5.4.4 | k141_154_57 | -
Ribonucleoside-diphosphate reductase (GDP) | GDP + Reduced thioredoxin -> DGDP + H2O + Oxidized thioredoxin | cytosol | 1.17.4.1 | k141_154_139 or k141_154_77 or k141_155_8 or k141_17_14 or k141_9_10 or (k141_115_102 and k141_155_8) or (k141_154_77 and k141_155_8) | -
Deoxyguanylate kinase (dGMP:ATP) | ATP + DGMP <-> ADP + DGDP | cytosol | 2.7.4.12, 2.7.4.13, 2.7.4.8 | k141_17_37 | -
Nucleoside-diphosphate kinase (ATP:dGDP) | ATP + DGDP <-> ADP + DGTP | cytosol | 2.7.4.6 | k141_23_14 or k141_47_48 | -
Nucleoside triphosphate pyrophosphorylase (dgtp) | DGTP + H2O -> DGMP + H+ + Diphosphate | cytosol | 3.6.1.-, 3.6.1.19, 3.6.1.9 | k141_172_96 or k141_35_122 | -
5'-nucleotidase (dGMP) | DGMP + H2O -> Deoxyguanosine + Phosphate | cytosol | 3.1.3.5, 3.1.3.89 | k141_110_14 or k141_152_66 | -
Nucleoside triphosphate tripolyhydrolase | DGTP + H2O -> Deoxyguanosine + Inorganic triphosphate | cytosol | 3.1.5.1 | k141_11_39 | -
Ribonucleoside-diphosphate reductase (UDP) | Reduced thioredoxin + UDP -> DUDP + H2O + Oxidized thioredoxin | cytosol | 1.17.4.1 | k141_154_139 or k141_154_77 or k141_155_8 or k141_172_96 or k141_17_14 or k141_9_10 or (k141_115_102 and k141_155_8) or (k141_154_77 and k141_155_8) | -
Ribonucleoside triphosphate reductase  ATP | ATP + Reduced thioredoxin -> DATP + H2O + Oxidized thioredoxin | cytosol | 1.17.4.2 | k141_154_77 or k141_17_53 | -
Ribonucleoside-triphosphate reductase (ATP) (flavodoxin) | ATP + Flavodoxin (reduced) - obsolete -> DATP + Flavodoxin (oxidized) - obsolete + H2O | cytosol | - | k141_17_53 or (k141_121_7 and k141_17_53) or (k141_17_53 and k141_65_52) | -
Ribonucleoside triphosphate reductase  GTP | GTP + Reduced thioredoxin -> DGTP + H2O + Oxidized thioredoxin | cytosol | 1.17.4.2 | k141_154_77 or k141_17_53 | -
Ribonucleoside-triphosphate reductase (GTP) (flavodoxin) | Flavodoxin (reduced) - obsolete + GTP -> DGTP + Flavodoxin (oxidized) - obsolete + H2O | cytosol | - | k141_17_53 or (k141_121_7 and k141_17_53) or (k141_17_53 and k141_65_52) | -